Nucleotide salvage pathway in Escherichia coli O104 H4 str 11 4404
Subsystem of AGORA2 Escherichia coli O104 H4 str 11 4404, a genome-scale metabolic model of Escherichia coli O104 H4 str 11 4404, version 2.01. It holds 4 reactions and 6 genes.

reaction | equation | compartment | EC | gene rule | PMID
ADPT: Adenine Phosphoribosyltransferase | Adenine + 5-Phospho-alpha-D-ribose 1-diphosphate -> AMP + Diphosphate | cytosol | 2.4.2.7, 2.4.2.8 | EUHG_RS07200 or WP_000127356.1 | -
GUAPRT: Guanine Phosphoribosyltransferase | Guanine + 5-Phospho-alpha-D-ribose 1-diphosphate -> GMP + Diphosphate | cytosol | 2.4.2.22, 2.4.2.7, 2.4.2.8 | EUHG_RS08950 or EUHG_RS08280 | -
HXPRT: Hypoxanthine Phosphoribosyltransferase (Hypoxanthine) | Hypoxanthine + 5-Phospho-alpha-D-ribose 1-diphosphate -> IMP + Diphosphate | cytosol | 2.4.2.8 | EUHG_RS08950 | -
UPPRT: uracil phosphoribosyltransferase | 5-Phospho-alpha-D-ribose 1-diphosphate + uracil -> Diphosphate + UMP | cytosol | 2.4.2.9 | unknown gene and (EUHG_RS19835 or WP_001386982.1) | -